Pathway: Quorum sensing - Paenibacillus sp. E222
KEGG pathway pezz02024
Organism: Paenibacillus sp. E222 (Prokaryotes > Bacteria > Bacilli > Paenibacillus)
Derived from the reference map by orthology, which does not show that the pathway is active here.
Class: Cellular Processes > Cellular community - prokaryotes

Interactions and regulation (reference wiring, genes placed by orthology):
  HW560_04780 [spo0F] activates spo0A by phosphorylation.
  HW560_12230 [spo0B] activates spo0A by phosphorylation.

Genes:
  hfq (HW560_18465): (GenBank) RNA chaperone Hfq [K03666]
  trpE (HW560_17475): (GenBank) anthranilate synthase component I [K01657; EC 4.1.3.27]
  HW560_04130: response regulator [K07667]
  HW560_07660: ABC transporter substrate-binding protein [K02055]
  HW560_20260: extracellular solute-binding protein [K02055]
  HW560_22620: extracellular solute-binding protein [K02055]
  HW560_07675: ABC transporter permease [K02053]
  HW560_20250: ABC transporter permease subunit [K02053]
  HW560_22605: ABC transporter permease [K02053]
  HW560_07670: ABC transporter permease [K02054]
  HW560_20265: ABC transporter permease subunit [K02054]
  HW560_22610: ABC transporter permease [K02054]
  HW560_07680: ABC transporter ATP-binding protein [K02052]
  HW560_20155: ABC transporter ATP-binding protein [K02052]
  HW560_20255: ABC transporter ATP-binding protein [K02052]
  HW560_21335: N-acyl homoserine lactonase family protein [K13075; EC 3.1.1.81]
  HW560_06975: hypothetical protein [K01728; EC 4.2.2.2]
  HW560_01310: acyl--CoA ligase [K01897; EC 6.2.1.3]
  HW560_07460: Crp/Fnr family transcriptional regulator [K10914]
  HW560_19610: beta-mannosidase [K01218; EC 3.2.1.78]
  HW560_24770: glycoside hydrolase family 5 protein [K01218; EC 3.2.1.78]
  HW560_29765: hypothetical protein [K01218; EC 3.2.1.78]
  HW560_07420: GTP cyclohydrolase II [K01497; EC 3.5.4.25]
  ribD (HW560_17170): (GenBank) bifunctional diaminohydroxyphosphoribosylaminopyrimidine deaminase/5-amino-6-(5-phosphoribosylamino)uracil reductase RibD [K11752; EC 3.5.4.26, 1.1.1.193]
  HW560_24835: DMT family transporter [K09936]
  HW560_24845: DMT family transporter [K09936]
  HW560_15200: peptide ABC transporter substrate-binding protein [K15580]
  HW560_15205: ABC transporter permease [K15581]
  HW560_15210: ABC transporter permease [K15582]
  HW560_02555: ABC transporter substrate-binding protein [K02035]
  HW560_05510: ABC transporter substrate-binding protein [K02035]
  HW560_06015: ABC transporter substrate-binding protein [K02035]
  HW560_11410: ABC transporter substrate-binding protein [K02035]
  HW560_13815: hypothetical protein [K02035]
  HW560_22860: ABC transporter substrate-binding protein [K02035]
  HW560_24230: ABC transporter substrate-binding protein [K02035]
  HW560_25440: ABC transporter substrate-binding protein [K02035]
  HW560_31205: ABC transporter substrate-binding protein [K02035]
  HW560_32055: ABC transporter substrate-binding protein [K02035]
  HW560_32745: ABC transporter substrate-binding protein [K02035]
  HW560_32955: ABC transporter substrate-binding protein [K02035]
  HW560_02565: ABC transporter permease [K02033]
  HW560_05515: ABC transporter permease [K02033]
  HW560_06020: ABC transporter permease [K02033]
  HW560_11415: ABC transporter permease [K02033]
  HW560_13825: ABC transporter permease subunit [K02033]
  HW560_22855: ABC transporter permease [K02033]
  HW560_24225: ABC transporter permease [K02033]
  HW560_25435: ABC transporter permease [K02033]
  HW560_31200: ABC transporter permease [K02033]
  HW560_32050: ABC transporter permease [K02033]
  HW560_32740: ABC transporter permease [K02033]
  HW560_32950: ABC transporter permease [K02033]
  HW560_02560: ABC transporter permease [K02034]
  HW560_05520: ABC transporter permease [K02034]
  HW560_06025: ABC transporter permease subunit [K02034]
  HW560_11420: ABC transporter permease [K02034]
  HW560_13820: ABC transporter permease [K02034]
  HW560_22850: ABC transporter permease [K02034]
  HW560_24220: ABC transporter permease [K02034]
  HW560_25430: ABC transporter permease [K02034]
  HW560_31195: ABC transporter permease [K02034]
  HW560_32045: ABC transporter permease [K02034]
  HW560_32735: ABC transporter permease [K02034]
  HW560_32945: ABC transporter permease [K02034]
  HW560_02545: ABC transporter ATP-binding protein [K02031]
  HW560_05525: ABC transporter ATP-binding protein [K02031]
  HW560_06030: ABC transporter ATP-binding protein [K02031]
  HW560_13830: ABC transporter ATP-binding protein [K02031]
  HW560_15215: ABC transporter ATP-binding protein [K02031]
  HW560_22845: ABC transporter ATP-binding protein [K02031]
  HW560_25425: ABC transporter ATP-binding protein [K02031]
  HW560_31190: ABC transporter ATP-binding protein [K02031]
  HW560_32730: ABC transporter ATP-binding protein [K02031]
  HW560_32940: ABC transporter ATP-binding protein [K02031]
  HW560_02540: dipeptide ABC transporter ATP-binding protein [K02032]
  HW560_05530: dipeptide ABC transporter ATP-binding protein [K02032]
  HW560_06035: ABC transporter ATP-binding protein [K02032]
  HW560_22840: ABC transporter ATP-binding protein [K02032]
  HW560_25420: ABC transporter ATP-binding protein [K02032]
  HW560_31185: ABC transporter ATP-binding protein [K02032]
  HW560_32725: ATP-binding cassette domain-containing protein [K02032]
  HW560_32935: ABC transporter ATP-binding protein [K02032]
  yidC (HW560_05410): (GenBank) membrane protein insertase YidC [K03217]
  yidC (HW560_25115): (GenBank) membrane protein insertase YidC [K03217]
  secE (HW560_09200): (GenBank) preprotein translocase subunit SecE [K03073]
  secG (HW560_04460): (GenBank) preprotein translocase subunit SecG [K03075]
  secY (HW560_09375): (GenBank) preprotein translocase subunit SecY [K03076]
  yajC (HW560_12370): (GenBank) preprotein translocase subunit YajC [K03210]
  secA (HW560_08840): (GenBank) preprotein translocase subunit SecA [K03070; EC 7.4.2.8]
  HW560_20560: accessory Sec system translocase SecA2 [K03070; EC 7.4.2.8]
  ftsY (HW560_27145): (GenBank) signal recognition particle-docking protein FtsY [K03110]
  ffh (HW560_27130): (GenBank) signal recognition particle protein [K03106; EC 3.6.5.4]
  HW560_08680: response regulator transcription factor [K07692]
  HW560_04780: response regulator [K02490]
  HW560_12230: Spo0B domain-containing protein [K06375; EC 2.7.-.-]
  spo0A (HW560_16970): (GenBank) sporulation transcription factor Spo0A [K07699]
  HW560_14625: transcriptional regulator [K20480]
